One subsystem of blankName (saracardoso/Metabolic_Models), a genome-scale metabolic model of Homo sapiens: 455 reactions and 65 genes (part 1 of 3).

- ocosatetraenoylcarnitine [cytosol] ⇌ ocosatetraenoylcarnitine [mitochondria]. Transport into the Mitochondria (Carnitine), encoded by SLC25A20.
- H2O + NAD+ + 2(S)-pristanal → 2 H+ + NADH + pristanic acid in the cytosol. Aldehyde Dehydrogenase (Pristanal, NAD), encoded by ALDH3A2. PMID 11591435, 8528251.
- ATP + CoA + pristanic acid → AMP + PPi + Pristanoyl Coenzyme A in the cytosol. Fatty-Acid- Coenzyme A Ligase (EC 6.2.1.3), encoded by SLC27A2. PMID 11591435.
- eicosanoylcarnitine [cytosol] ⇌ eicosanoylcarnitine [mitochondria]. Transport into the Mitochondria (Carnitine), encoded by SLC25A20.
- L-palmitoylcarnitine [cytosol] ⇌ L-palmitoylcarnitine [mitochondria]. C160 Transport into the Mitochondria, encoded by SLC25A20. PMID 14598172.
- palmitoleoyl-carnitine [cytosol] ⇌ palmitoleoyl-carnitine [mitochondria]. C161 Transport into the Mitochondria (EC 2.3.1.21), encoded by SLC25A20.
- stearoylcarnitine [cytosol] ⇌ stearoylcarnitine [mitochondria]. C180 Transport into the Mitochondria, encoded by SLC25A20. PMID 14598172.
- arachidonyl-carnitine [cytosol] ⇌ arachidonyl-carnitine [mitochondria]. Arachidonic Acid Transport into the Mitochondria, encoded by SLC25A20. PMID 14598172.
- docosahexaenoylcarnitine [cytosol] → docosahexaenoylcarnitine [mitochondria]. C226 Transport into the Mitochondria, no gene assigned. PMID 14598172. Closed in the default model.
- (7Z,10Z,13Z,16Z,19Z)-docosapentaenoylcarnitine [cytosol] ⇌ (7Z,10Z,13Z,16Z,19Z)-docosapentaenoylcarnitine [mitochondria]. Transport into the Mitochondria (Carnitine), encoded by SLC25A20.
- (4Z,7Z,10Z,13Z,16Z)-docosapentaenoylcarnitine [cytosol] ⇌ (4Z,7Z,10Z,13Z,16Z)-docosapentaenoylcarnitine [mitochondria]. Transport into the Mitochondria (Carnitine) (EC 3.5.4.12), encoded by SLC25A20.
- eicosatrienoylcarnitine [cytosol] ⇌ eicosatrienoylcarnitine [mitochondria]. Transport into the Mitochondria (Carnitine), encoded by SLC25A20.
- 2,6-dimethylheptanoyl-carnitine [cytosol] ⇌ 2,6-dimethylheptanoyl-carnitine [mitochondria]. Transport of 2, 6 Dimethylheptanoyl Carnitine, Mitochondrial (EC 2.5.1.1), no gene assigned.
- 4,8-dimethylnonanoylcarnitine [cytosol] → 4,8-dimethylnonanoylcarnitine [mitochondria]. 4, 8 Dimethylnonanoyl Carnitine Transport, Mitochondrial (EC 2.3.1.21), no gene assigned. PMID 9299016, 9819701. Closed in the default model.
- (8Z,11Z,14Z,17Z)-eicosatetraenoylcarnitine [cytosol] ⇌ (8Z,11Z,14Z,17Z)-eicosatetraenoylcarnitine [mitochondria]. Transport of 8Z,11Z,14Z,17Z-Eicosatetraenoylcarnitine, Mitochondrial, encoded by SLC25A20.
- ATP + CoA + elaidate ⇌ (2E)-octadecenoyl-CoA + AMP + PPi in the cytosol. Fatty-Acid- Coenzyme A Ligase (EC 6.2.1.3), encoded by ACSL1. PMID 15292367.
- (2E)-octadecenoyl-CoA + L-carnitine → (9E)-octadecenoylcarnitine + CoA in the cytosol. Carnitine O-Palmitoyltransferase (EC 2.3.1.21), encoded by CPT1A or CPT1C or CPT1B. Closed in the default model.
- (9E)-octadecenoylcarnitine [cytosol] ⇌ (9E)-octadecenoylcarnitine [mitochondria]. Transport of (9E)-Octadecenoylcarnitine, Mitochondrial (EC 2.3.1.21), encoded by SLC25A20.
- (9E)-octadecenoylcarnitine + CoA ⇌ (2E)-octadecenoyl-CoA + L-carnitine in the mitochondria. Carnitine Transferase (EC 2.6.1.1), encoded by CPT2.
- (2E)-octadecenoyl-CoA + 5 CoA + 4 FAD + 5 H2O + 5 NAD+ → 5 acetyl-CoA + 4 FADH2 + 5 H+ + 5 NADH + octanoyl-CoA in the mitochondria. Beta Oxidation Fatty Acid (EC 4.2.1.74), encoded by ACADM or ACADS.
- CoA + 3-Oxo-Cis-8-Tetradecenoyl Coenzyme A ⇌ acetyl-CoA + Cis-6-Dodecenoyl Coenzyme A in the mitochondria. Acetyl Coenzyme A C-Acyltransferase (EC 2.3.1.16), encoded by HADHA or HADHB or ACAA2. PMID 10407780, 7775433.
- O2 + Cis-6-Dodecenoyl Coenzyme A → H2O2 + trans,cis-lauro-2,6-dienoyl-CoA in the mitochondria. Acyl Coenzyme A Oxidase (EC 1.3.3.6), encoded by ACOX1. PMID 11356164, 7775433.
- 3 CoA + 3 FAD + 3 H2O + 3 NAD+ + octanoyl-CoA → 4 acetyl-CoA + 3 FADH2 + 3 H+ + 3 NADH in the mitochondria. Beta Oxidation of Med/Long Chain Fatty Acid (EC 1.3.99.3), encoded by ACADM or ACADS. PMID 2565344, 3035565.
- NADP+ + octanoyl-CoA → (2E)-octenoyl-CoA + H+ + NADPH in the mitochondria. Trans-Oct-2-Enoyl Coenzyme A Reductase (EC 1.3.1.38), encoded by PECR or MECR. PMID 12654921. Closed in the default model.
- octanoyl-CoA + ubiquinone → (2E)-octenoyl-CoA + ubiquinol in the mitochondria. Acyl-CoA Oxidase (EC 1.3.3.6), encoded by ACOX3 or ACOX1. PMID 17603022, 1774065, 3597357, 6240978, 7876265. Closed in the default model.
- CoA + FAD + H2O + NAD+ + octanoyl-CoA → acetyl-CoA + FADH2 + H+ + hexanoyl-CoA + NADH in the mitochondria. Fatty Acid Beta Oxidation (C8->C6), Mitochondrial, encoded by ACADM and ECHS1 and HADH and ACAA2. PMID 20195903, 20490924, 17143551.
- (2E)-hexenoyl-CoA + H+ + NADPH ⇌ hexanoyl-CoA + NADP+ in the mitochondria. Trans-Hex-2-Enoyl Coenzyme A Reductase (EC 1.3.1.38), encoded by PECR or MECR. PMID 12654921.
- hexanoyl-CoA + ubiquinone → (2E)-hexenoyl-CoA + ubiquinol in the mitochondria. Acyl-CoA Oxidase (EC 1.3.3.6), encoded by ACOX3 or ACOX1. PMID 17603022, 1774065, 3597357, 6240978, 7876265. Closed in the default model.
- (2E)-hexenoyl-CoA + CoA + H2O + NAD+ → acetyl-CoA + butyryl-CoA + H+ + NADH in the mitochondria. Fatty Acid Beta Oxidation (C6:1->C4:0), Mitochondrial, encoded by ECHS1 and HADH and ACAA2. PMID 20195903, 20490924, 17143551.
- butyryl-CoA + CoA + FAD + H2O + NAD+ → 2 acetyl-CoA + FADH2 + H+ + NADH in the mitochondria. Fatty Acid Beta Oxidation (C4->C2), Mitochondrial, encoded by ACADS and ECHS1 and HADH and ACAA2. PMID 20195903, 20490924, 17143551.
- CoA + FAD + H2O + hexanoyl-CoA + NAD+ → acetyl-CoA + butyryl-CoA + FADH2 + H+ + NADH in the mitochondria. Fatty Acid Beta Oxidation (C6->C4), Mitochondrial, encoded by ACADM and ECHS1 and HADH and ACAA2. PMID 20195903, 20490924, 17143551.
- H2O + hexanoyl-CoA → CoA + H+ + Hexanoate (N-C6:0) in the mitochondria. Acyl-Coenzyme A Hydrolase, Mitochondrial, no gene assigned. Closed in the default model.
- CoA + hexadecenoylcarnitine(9) ⇌ (2E)-hexadecenoyl-CoA + L-carnitine in the mitochondria. C161 Transport into the Mitochondria (EC 2.3.1.21), encoded by CPT2.
- (2E)-hexadecenoyl-CoA + 4 CoA + 3 FAD + 4 H2O + 4 NAD+ → 4 acetyl-CoA + 3 FADH2 + 4 H+ + 4 NADH + octanoyl-CoA in the mitochondria. Beta Oxidation Fatty Acid (EC 4.2.1.74), encoded by ACADM or ACADS.
- CoA + octadecenoylcarnitine(5) ⇌ L-carnitine + oleoyl-CoA in the mitochondria. Transport of Octadecenoyl Coenzyme A into Mitochondrial Matrix (EC 2.3.1.21), encoded by CPT2. PMID 1528846, 1988962.
- CoA + Alpha-Linolenyl Carnitine ⇌ L-carnitine + linolenoyl-CoA in the mitochondria. Carnitine Transferase, encoded by CPT2.
- CoA + (9Z,12Z,15Z,18Z,21Z)-tetracosapentaenoylcarnitine ⇌ L-carnitine + (9Z,12Z,15Z,18Z,21Z)-tetracosapentaenoyl-CoA in the mitochondria. Carnitine Transferase, encoded by CPT2.
- CoA + (6Z,9Z,12Z,15Z,18Z)-tetracosapentaenoylcarnitine ⇌ L-carnitine + (6Z,9Z,12Z,15Z,18Z)-tetracosapentaenoyl-CoA in the mitochondria. Carnitine Transferase, encoded by CPT2.
- CoA + (9Z,12Z,15Z,18Z)-tetracosatetraenoylcarnitine ⇌ L-carnitine + (9Z,12Z,15Z,18Z)-tetracosatetraenoyl-CoA in the mitochondria. Carnitine Transferase (EC 3.6.1.15), encoded by CPT2.
- L-carnitine [mitochondria] + propanoyl-CoA [cytosol] → L-carnitine [cytosol] + propanoyl-CoA [mitochondria]. Active Transport, no gene assigned. PMID 12133002, 4475632, 5810070. Closed in the default model.
- L-carnitine + (2E)-hexadecenoyl-CoA ⇌ CoA + hexadecenoylcarnitine(9) in the cytosol. Carnitine O-Palmitoyltransferase (EC 2.3.1.21), encoded by CPT1A or CPT1C or CPT1B.
- hexadecenoylcarnitine(9) [cytosol] ⇌ hexadecenoylcarnitine(9) [mitochondria]. C161 Transport into the Mitochondria (EC 2.3.1.21), encoded by SLC25A20.
- L-carnitine + oleoyl-CoA → CoA + octadecenoylcarnitine(5) in the cytosol. Transport of Octadecenoyl Coenzyme A into Mitochondrial Matrix (EC 2.3.1.21), encoded by CPT1A or CPT1C or CPT1B. PMID 1988962. Closed in the default model.
- octadecenoylcarnitine(5) [cytosol] ⇌ octadecenoylcarnitine(5) [mitochondria]. C181 Transport into the Mitochondria (EC 2.3.1.21), encoded by SLC25A20. PMID 14598172.
- CoA + octadecenoylcarnitine(5) → L-carnitine + oleoyl-CoA in the cytosol. Carnitine Octadecenoyl Transferase, no gene assigned. PMID 21749716. Closed in the default model.
- L-carnitine + linolenoyl-CoA ⇌ CoA + Alpha-Linolenyl Carnitine in the cytosol. Carnitine O-Palmitoyltransferase (EC 2.3.1.21), encoded by CPT1A or CPT1C or CPT1B.
- Alpha-Linolenyl Carnitine [cytosol] ⇌ Alpha-Linolenyl Carnitine [mitochondria]. Transport into the Mitochondria (Carnitine), encoded by SLC25A20.
- decanoyl-CoA + L-carnitine ⇌ CoA + Decanoyl Carnitine in the cytosol. Production of Decanoylcarnitine, encoded by CPT1A or CPT1C or CPT1B. PMID 18767270, 18075239.
- Decanoyl Carnitine [cytosol] → Decanoyl Carnitine [extracellular]. Transport of Decanoyl Carnitine into Extra Cellular Space, no gene assigned. PMID 19720082. Closed in the default model.
- L-carnitine + Sebacoyl Coenzyme A → CoA + Sebacoyl Carnitine in the cytosol. Production of Sebacoylcarnitine, encoded by CPT1A or CPT1C or CPT1B. PMID 20173117. Closed in the default model.
- Sebacoyl Carnitine [peroxisome] ⇌ Sebacoyl Carnitine [cytosol]. Transport of Sebacoyl Carnitine into Cytosol, encoded by SLC25A20. PMID 18264800.
- Sebacoyl Carnitine [cytosol] → Sebacoyl Carnitine [extracellular]. Transport of Sebacoyl Carnitine into Extra Cellular Space, no gene assigned. PMID 6959231, 3119938. Closed in the default model.
- L-carnitine + (S)-hydroxydecanoyl-CoA ⇌ CoA + 3-Hydroxydecanoylcarnitine in the cytosol. Production of 3-Ohdecanoylcarnitinec, encoded by CPT1A or CPT1C or CPT1B. PMID 10657396, 15794660.
- 3-Hydroxydecanoylcarnitine [cytosol] → 3-Hydroxydecanoylcarnitine [extracellular]. Transport of 3-Hydroxydecanoyl Carnitine into Extra Cellular Space, no gene assigned. PMID 19720082. Closed in the default model.
- lauroyl-CoA + L-carnitine → CoA + Lauroyl Carnitine in the cytosol. Production of Dodecanoylcarnitine, encoded by CPT1A or CPT1C or CPT1B. PMID 12828998, 9498103, 3955080. Closed in the default model.
- Lauroyl Carnitine [cytosol] → Lauroyl Carnitine [extracellular]. Transport of Lauroyl Carnitine into Extra Cellular Space, no gene assigned. PMID 21463612, 12828998, 9498103, 20026021. Closed in the default model.
- L-carnitine + (S)-3-hydroxydodecanoyl-CoA ⇌ CoA + 3-Hydroxydodecanoylcarnitine in the cytosol. Production of 3-Ohdodecanoylcarnitinec, encoded by CPT1A or CPT1C or CPT1B. PMID 10657396, 15794660.
- 3-Hydroxydodecanoylcarnitine [cytosol] → 3-Hydroxydodecanoylcarnitine [extracellular]. Transport of 3-Hydroxydodecanoyl Carnitine into Extra Cellular Space, no gene assigned. PMID 15535801. Closed in the default model.
- L-carnitine + myristoyl-CoA ⇌ CoA + tetradecanoylcarnitine in the cytosol. Production of Myristoylcarnitine, encoded by CPT1A or CPT1C or CPT1B. PMID 19137688, 15653102, 12403251.
- L-carnitine + 3-Hydroxy Tetradecenoyl-7 Coenzyme A ⇌ CoA + 3-Hydroxy Tetradecenoyl-7-Carnitine in the cytosol. Production of 3-Hydroxytetradecenoyl Carnitine, encoded by CPT1A or CPT1C or CPT1B. PMID 21281499.
- 3-Hydroxy Tetradecenoyl-7-Carnitine [cytosol] → 3-Hydroxy Tetradecenoyl-7-Carnitine [extracellular]. Excretion of 3-Hydroxy Tetradecenoyl-7-Carnitine, no gene assigned. PMID 21281499. Closed in the default model.
- L-carnitine + Tetradecadienoyl Coenzyme A → CoA + Tetradecadienoyl Carnitine in the cytosol. Production of Tetradecadienoylcarnitine, encoded by CPT1A or CPT1C or CPT1B. PMID 11433098. Closed in the default model.
- Tetradecadienoyl Carnitine [cytosol] → Tetradecadienoyl Carnitine [extracellular]. Transport of Tetradecadienoyl Carnitine into Extra Cellular Space, no gene assigned. PMID 19720082. Closed in the default model.
- L-carnitine + 3-Hydroxy Trans5,8Tetradecadienoyl Coenzyme A ⇌ CoA + 3-Hydroxy Trans5,8Tetradecadienoyl Carnitine in the cytosol. Production of 3-Hydroxytetradeca Dienoyl Carnitine, encoded by CPT1A or CPT1C or CPT1B. PMID 21281499.
- 3-Hydroxy Trans5,8Tetradecadienoyl Carnitine [cytosol] → 3-Hydroxy Trans5,8Tetradecadienoyl Carnitine [extracellular]. Excretion of 3-Hydroxy Trans5,8Tetradecadienoyl Carnitine, no gene assigned. PMID 21281499. Closed in the default model.
- L-carnitine + (S)-3-hydroxytetradecanoyl-CoA ⇌ CoA + 3-Hydroxy-Tetradecanoyl Carnitine in the cytosol. Production of 3-Hydroxytetradecanoylcarnitine, encoded by CPT1A or CPT1C or CPT1B. PMID 15896654.
- 3-Hydroxy-Tetradecanoyl Carnitine [cytosol] → 3-Hydroxy-Tetradecanoyl Carnitine [extracellular]. Transport of 3-Hydroxy-Tetradecanoyl Carnitine into Extra Cellular Space, no gene assigned. PMID 20583174. Closed in the default model.
- L-carnitine + 3-Hydroxyhexadecenoyl Coenzyme A ⇌ CoA + 3-Hydroxyhexadecenoylcarnitine in the cytosol. Production of 3-Hydroxyhexadecenoylcarnitine, encoded by CPT1A or CPT1C or CPT1B. PMID 15794660.
- 3-Hydroxyhexadecenoylcarnitine [cytosol] → 3-Hydroxyhexadecenoylcarnitine [extracellular]. Transport of 3-Hydroxyhexadecenoyl Carnitine into Extra Cellular Space, no gene assigned. PMID 19720082. Closed in the default model.
- L-carnitine + 3-Hydroxy Trans7,10-Hexadecadienoyl Coenzyme A ⇌ CoA + 3-Hydroxy Trans7,10-Hexadecadienoyl Carnitine in the cytosol. Production of 3-Hydroxy Hexadecadienoyl Carnitine, encoded by CPT1A or CPT1C or CPT1B. PMID 21281499.
- 3-Hydroxy Trans7,10-Hexadecadienoyl Carnitine [cytosol] → 3-Hydroxy Trans7,10-Hexadecadienoyl Carnitine [extracellular]. Excretion of 3-Hydroxy Trans7,10-Hexadecadienoyl Carnitine, no gene assigned. PMID 21281499. Closed in the default model.
- L-carnitine + Hexadecanedioyl Coenzyme A ⇌ CoA + Hexadecanedioic Acid Mono-L-Carnitine Ester in the cytosol. Production of Hexadecanedioylcarnitine, encoded by CPT1A or CPT1C or CPT1B. PMID 20173117.
- Hexadecanedioic Acid Mono-L-Carnitine Ester [cytosol] → Hexadecanedioic Acid Mono-L-Carnitine Ester [extracellular]. Transport of Hexadecanedioic Acid Mono-L-Carnitine Ester into Extra Cellular Space, no gene assigned. PMID 2064600. Closed in the default model.
- L-carnitine + 3-Hydroxyhexadecanoyl Coenzyme A ⇌ CoA + 3-Hydroxyhexadecanoylcarnitine in the cytosol. Production of 3-Hydroxyhexadecanoylcarnitinec, encoded by CPT1A or CPT1C or CPT1B. PMID 15794660.
- 3-Hydroxyhexadecanoylcarnitine [cytosol] → 3-Hydroxyhexadecanoylcarnitine [extracellular]. Transport of 3-Hydroxyhexadecanoyl Carnitine into Extra Cellular Space, no gene assigned. PMID 19720082. Closed in the default model.
- L-carnitine + 3-Hydroxyoctadecadienoyl Coenzyme A ⇌ CoA + 3-Hydroxyoctadecadienoylcarnitine in the cytosol. Production of 3-Hydroxyoctadecadienoylcarnitine, encoded by CPT1A or CPT1C or CPT1B. PMID 15794660.
- 3-Hydroxyoctadecadienoylcarnitine [cytosol] → 3-Hydroxyoctadecadienoylcarnitine [extracellular]. Transport of 3-Hydroxyoctadecadienoyl Carnitine into Extra Cellular Space, no gene assigned. Closed in the default model.
- L-carnitine + (S)-3-Hydroxyoctadecanoyl Coenzyme A ⇌ CoA + 3-Hydroxyoctadecanoyl Carnitine in the cytosol. Production of 3-Hydroxyoctadecanoylcarnitine, encoded by CPT1A or CPT1C or CPT1B. PMID 7977144.
- 3-Hydroxyoctadecanoyl Carnitine [cytosol] → 3-Hydroxyoctadecanoyl Carnitine [extracellular]. Transport of 3-Hydroxyoctadecanoyl Carnitine into Extra Cellular Space, no gene assigned. PMID 19720082. Closed in the default model.
- L-carnitine + (R)-3-hydroxybutanoyl-CoA ⇌ CoA + 3-Hydroxy Butyryl Carnitine in the cytosol. Production of 3-Hydroxybytyryl Carnitinec, encoded by CPT1A or CPT1C or CPT1B. PMID 17442642.
- 3-Hydroxy Butyryl Carnitine [cytosol] → 3-Hydroxy Butyryl Carnitine [extracellular]. Transport of 3-Hydroxy Butyryl Carnitine into Extra Cellular Space, no gene assigned. PMID 20157782, 17347912, 11489939. Closed in the default model.
- L-carnitine + isovaleryl-CoA ⇌ CoA + Isovaleryl Carnitine in the cytosol. Production of Isovalerylcarnitine, encoded by CPT1A or CPT1C or CPT1B. PMID 20807522, 20591710.
- Isovaleryl Carnitine [cytosol] → Isovaleryl Carnitine [extracellular]. Transport of Isovaleryl Carnitine into the Extra Cellular Space, no gene assigned. PMID 19720082. Closed in the default model.
- L-carnitine + tiglyl-CoA ⇌ CoA + Tiglyl Carnitine in the cytosol. Production of Tiglylcarnitine, encoded by CPT1A or CPT1C or CPT1B. PMID 8930414, 14518824.
- Tiglyl Carnitine [cytosol] → Tiglyl Carnitine [extracellular]. Transport of Tiglyl Carnitine into the Extra Cellular Fluid, no gene assigned. PMID 20157782. Closed in the default model.
- hexanoyl-CoA + L-carnitine → CoA + Hexanoyl Carnitine in the cytosol. Production of Hexanoylcarnitine, encoded by CPT1A or CPT1C or CPT1B. PMID 8214594, 8496747, 8491807. Closed in the default model.
- Hexanoyl Carnitine [cytosol] → Hexanoyl Carnitine [extracellular]. Transport of Hexanoyl Carnitine into the Extra Cellular Fluid, no gene assigned. PMID 19720082. Closed in the default model.
- L-carnitine + Adipoyl Coenzyme A → CoA + Adipoyl Carnitine in the cytosol. Production of Adipoylcarnitine, encoded by CPT1A or CPT1C or CPT1B. Closed in the default model.
- Adipoyl Carnitine [peroxisome] ⇌ Adipoyl Carnitine [cytosol]. Transport of Adipoyl Carnitine into Cytosol, encoded by SLC25A20. PMID 18264800.
- Adipoyl Carnitine [cytosol] → Adipoyl Carnitine [extracellular]. Transport of Adipoyl Carnitine into the Extra Cellular Fluid, no gene assigned. PMID 19720082. Closed in the default model.
- L-carnitine + Suberyl Coenzyme A → CoA + Suberyl Carnitine in the cytosol. Production of Suberylcarnitine, encoded by CPT1A or CPT1C or CPT1B. Closed in the default model.
- Suberyl Carnitine [cytosol] → Suberyl Carnitine [extracellular]. Transport of Suberyl Carnitine into the Extra Cellular Space, no gene assigned. PMID 6959231. Closed in the default model.
- Suberyl Carnitine [peroxisome] ⇌ Suberyl Carnitine [cytosol]. Transport of Suberyl Carnitine into Cytosol, encoded by SLC25A20. PMID 18264800.
- L-carnitine + Dodecanedioyl Coenzyme A → CoA + Dodecanedioyl Carnitine in the cytosol. Formation of Dodecanedioyl Carnitine, encoded by CPT1A or CPT1C or CPT1B. PMID 16146704. Closed in the default model.
- Dodecanedioyl Carnitine [cytosol] → Dodecanedioyl Carnitine [extracellular]. Excretion of Dodecanedioyl Carnitine, no gene assigned. PMID 16146704. Closed in the default model.
- Dodecanedioyl Carnitine [peroxisome] ⇌ Dodecanedioyl Carnitine [cytosol]. Transport of Dodecanedioyl Carnitine into Cytosol, encoded by SLC25A20. PMID 18264800.
- L-carnitine + malonyl-CoA → CoA + Malonyl Carnitine in the cytosol. Malonylcoa->Malonylcarnitine, encoded by CPT1A or CPT1C or CPT1B. PMID 12651823, 18192268. Closed in the default model.
- Malonyl Carnitine [cytosol] → Malonyl Carnitine [extracellular]. Transport of Malonyl Carnitine into Extra Cellular Space, no gene assigned. PMID 19720082. Closed in the default model.
- L-carnitine + succinyl-CoA ⇌ CoA + Succinyl Carnitine in the cytosol. Succ->C4Dcc, encoded by CPT1A or CPT1C or CPT1B. PMID 15060085.
- Succinyl Carnitine [peroxisome] ⇌ Succinyl Carnitine [cytosol]. Transport of Succinyl Carnitine into Cytosol, encoded by SLC25A20. PMID 18264800.
- Succinyl Carnitine [cytosol] → Succinyl Carnitine [extracellular]. Transport of Succinyl Carnitine into the Extra Cellular Space, no gene assigned. PMID 9266369. Closed in the default model.
- H+ + L-carnitine + glutaryl-CoA ⇌ CoA + Glutaryl Carnitine in the cytosol. Production of Glutaryl Carnitine, encoded by CPT1A or CPT1C or CPT1B. PMID 16602100.
- Glutaryl Carnitine [cytosol] → Glutaryl Carnitine [extracellular]. Transport of Glutaryl Carnitine into the Extra Cellular Fluid, no gene assigned. PMID 19720082. Closed in the default model.
- L-carnitine + 3-Hydroxyisovaleryl Coenzyme A ⇌ CoA + 3-Hydroxy-Isovaleryl Carnitine in the cytosol. (3-Hydroxyisovalerylcoa->3-Hydroxyisovalerylcarnitine), encoded by CPT1A or CPT1C or CPT1B. PMID 8582058.
- 3-Hydroxy-Isovaleryl Carnitine [cytosol] → 3-Hydroxy-Isovaleryl Carnitine [extracellular]. Transport of 3-Hydroxy-Isovaleryl Carnitine into Extra Cellular Space, no gene assigned. PMID 19720082. Closed in the default model.
- L-carnitine + 11-Octadecenoyl Coenzyme A ⇌ CoA + 11-Octadecenoyl Carnitine in the cytosol. Transport of 11-Octadecenoyl Carnitine into the Mitochondrial Matrix, encoded by CPT1A or CPT1C or CPT1B.
- 11-Octadecenoyl Carnitine [cytosol] ⇌ 11-Octadecenoyl Carnitine [mitochondria]. Transport of 11-Octadecenoyl Carnitine into the Mitochondrial Matrix, encoded by SLC25A20.
- CoA + 11-Octadecenoyl Carnitine ⇌ L-carnitine + 11-Octadecenoyl Coenzyme A in the mitochondria. Transport of 11-Octadecenoyl Carnitine into the Mitochondrial Matrix, encoded by CPT2.
- 5 CoA + 4 FAD + 5 H2O + 5 NAD+ + 11-Octadecenoyl Coenzyme A → 5 acetyl-CoA + 4 FADH2 + 5 H+ + 5 NADH + octanoyl-CoA in the mitochondria. Beta Oxidation Fatty Acid (EC 4.2.1.74), encoded by ACADM or ACADS.
- CoA + FAD + H2O + NAD+ + 11-Octadecenoyl Coenzyme A → acetyl-CoA + FADH2 + H+ + NADH + palmitoleoyl-CoA in the mitochondria. Fatty Acid Beta Oxidation (C18:1->C16:1), Mitochondrial, encoded by ACADVL and HADHA and HADHB. PMID 20195903, 20490924, 17143551.
- 4 CoA + 3 FAD + 4 H2O + 4 NAD+ + palmitoleoyl-CoA → 4 acetyl-CoA + 3 FADH2 + 4 H+ + 4 NADH + octanoyl-CoA in the mitochondria. Beta Oxidation Fatty Acid (EC 4.2.1.74), encoded by ACADM or ACADS.
- CoA + FAD + H2O + NAD+ + palmitoleoyl-CoA → acetyl-CoA + FADH2 + H+ + NADH + 7-Tetradecenoyl Coenzyme A in the mitochondria. Fatty Acid Beta Oxidation (C16:1->C14:1), Mitochondrial, encoded by ACADVL and HADHA and HADHB. PMID 20195903, 20490924, 17143551.
- CoA + FAD + H2O + NAD+ + 7-Tetradecenoyl Coenzyme A → acetyl-CoA + FADH2 + H+ + NADH + 5-Dodecenoyl Coenzyme A in the mitochondria. Fatty Acid Beta Oxidation (C14:1->C12:1), Mitochondrial, encoded by ACADVL and HADHA and HADHB. PMID 20195903, 20490924, 17143551.
- CoA + FAD + H2O + NAD+ + 5-Dodecenoyl Coenzyme A → acetyl-CoA + FADH2 + H+ + NADH + trans-3-decenoyl-CoA in the mitochondria. Fatty Acid Beta Oxidation (C12:1->C10:1), Mitochondrial, encoded by ACADM and ECHS1 and HADH and ACAA2. PMID 20195903, 20490924, 17143551.
- FAD + H2O + 7-Tetradecenoyl Coenzyme A → FADH2 + 3-Hydroxy Tetradecenoyl-7 Coenzyme A in the mitochondria. Fatty Acid Beta Oxidation (C14:1->C14:1Oh), Mitochondrial, encoded by ACADVL and HADHA. PMID 21281499.
- 3-Hydroxy Tetradecenoyl-7 Coenzyme A [mitochondria] ⇌ 3-Hydroxy Tetradecenoyl-7 Coenzyme A [cytosol]. Transport of 3-Hydroxytetradecenoyl Coenzyme A from Mitochondria into Cytosol, encoded by DBI. PMID 20511713, 11859412, 16908521, 8001684.
- FAD + H2O + palmitoleoyl-CoA → FADH2 + 3-Hydroxyhexadecenoyl Coenzyme A in the mitochondria. Production of 3-Hydroxyhexadecenoylcoa, encoded by ACADVL and HADHA. PMID 9510849, 10657369.
- 3-Hydroxyhexadecenoyl Coenzyme A [mitochondria] ⇌ 3-Hydroxyhexadecenoyl Coenzyme A [cytosol]. Transport of 3-Hydroxyhexadecenoylcoa from Mitochondria into the Cytosol, encoded by DBI. PMID 20511713, 11859412, 16908521, 8001684.
- 5 CoA + 2 FAD + 5 H2O + linolenoyl-CoA + 5 NAD+ → 5 acetyl-CoA + 2 FADH2 + 5 H+ + 5 NADH + octanoyl-CoA in the mitochondria. Beta Oxidation of Fatty Acid (EC 4.2.1.74), encoded by ACADM or ACADS.
- CoA + FAD + H2O + linolenoyl-CoA + NAD+ → acetyl-CoA + FADH2 + H+ + NADH + 7,10,13-Hexadecatrienoyl Coenzyme A in the mitochondria. Fatty Acid Beta Oxidation (C18:3->C16:3), Mitochondrial, encoded by ACADVL and HADHA and HADHB. PMID 20195903, 20490924, 17143551.
- CoA + FAD + H2O + NAD+ + 7,10,13-Hexadecatrienoyl Coenzyme A → acetyl-CoA + FADH2 + H+ + NADH + 5,8,11-Tetradecatrienoyl Coenzyme A in the mitochondria. Fatty Acid Beta Oxidation (C16:3->C14:3), Mitochondrial, encoded by ACADVL and HADHA and HADHB. PMID 20195903, 20490924, 17143551.
- CoA + FAD + H2O + NAD+ + 5,8,11-Tetradecatrienoyl Coenzyme A → acetyl-CoA + FADH2 + H+ + NADH + 3,6,9-Dodecatrienoyl Coenzyme A in the mitochondria. Fatty Acid Beta Oxidation (C14:3->C12:3), Mitochondrial, encoded by ACADVL and HADHA and HADHB. PMID 20195903, 20490924, 17143551.
- 3,6,9-Dodecatrienoyl Coenzyme A → 2,6,9-Dodecatrienoyl Coenzyme A in the mitochondria. Isomerization (C12:3), Mitochondrial, encoded by ECI1. PMID 15351645.
- CoA + H2O + NAD+ + 2,6,9-Dodecatrienoyl Coenzyme A → acetyl-CoA + H+ + NADH + 4,7-Decadienoyl Coenzyme A in the mitochondria. Fatty Acid Beta Oxidation (C12:3->C10:2), Mitochondrial, encoded by ECHS1 and HADH and ACAA2. PMID 20195903, 20490924, 17143551.
- FAD + 4,7-Decadienoyl Coenzyme A → FADH2 + 2,4,7-Decatrienoyl Coenzyme A in the mitochondria. Fatty Acid Beta Oxidation (C10:2->C10:3), Mitochondrial, encoded by ACADM. PMID 15337167.
- H+ + NADPH + 2,4,7-Decatrienoyl Coenzyme A → NADP+ + 3,7-Decadienoyl Coenzyme A in the mitochondria. Fatty Acid Beta Oxidation (C10:3->C10:2), Mitochondrial, encoded by DECR1. PMID 7818482.
- 3,7-Decadienoyl Coenzyme A → 2,7-Decadienoyl Coenzyme A in the mitochondria. Isomerization (C10:2), Mitochondrial, encoded by ECI1. PMID 15351645.
- CoA + H2O + NAD+ + 2,7-Decadienoyl Coenzyme A → acetyl-CoA + H+ + NADH + 5-Octenoyl Coenzyme A in the mitochondria. Fatty Acid Beta Oxidation (C10:2->C8:1), Mitochondrial, encoded by ECHS1 and HADH and ACAA2. PMID 20195903, 20490924, 17143551.
- CoA + FAD + H2O + NAD+ + 5-Octenoyl Coenzyme A → acetyl-CoA + FADH2 + H+ + NADH + 3-Hexenoyl Coenzyme A in the mitochondria. Fatty Acid Beta Oxidation (C8:1->C6:1), Mitochondrial, encoded by ACADM and ECHS1 and HADH and ACAA2. PMID 20195903, 20490924, 17143551.
- 3-Hexenoyl Coenzyme A → (2E)-hexenoyl-CoA in the mitochondria. Isomerization (C6:1), Mitochondrial, encoded by ECI1. PMID 15351645.
- H2O + 7,10,13-Hexadecatrienoyl Coenzyme A → CoA + H+ + (Z,Z,Z)-7,10,13-Hexadecatrienoic Acid in the mitochondria. Hydrolysis of 7, 10, 13-Hexadecatrienoylcoa to 7, 10, 13-Hexadecatrienoic Acid (EC 3.1.2.2), encoded by ACOT7 or ACOT8 or ACOT13 or ACOT2. PMID 11755680.
- 5 CoA + 4 FAD + 5 H2O + 5 NAD+ + oleoyl-CoA → 5 acetyl-CoA + 4 FADH2 + 5 H+ + 5 NADH + octanoyl-CoA in the mitochondria. Beta Oxidation Fatty Acid (EC 4.2.1.74), encoded by ACADM or ACADS.
- ATP + CoA + Phytanate ⇌ AMP + phytanoyl-CoA + PPi in the cytosol. Fatty-Acid- Coenzyme A Ligase (EC 6.2.1.3), encoded by SLC27A2.
- ATP + CoA + butyrate → AMP + butyryl-CoA + PPi in the mitochondria. Fatty-Acid- Coenzyme A Ligase (Butanoate), Mitochondrial (EC 6.2.1.2), encoded by ACSM1. PMID 11470804, 3297476. Closed in the default model.
- 7 CoA + 7 FAD + 7 H2O + heptadecanoyl-CoA + 7 NAD+ → 7 acetyl-CoA + 7 FADH2 + 7 H+ + 7 NADH + propanoyl-CoA in the mitochondria. Beta Oxidation of Long Chain Fatty Acid (Odd Chain) (EC 1.3.99.3), encoded by ACADM. PMID 2565344.
- 5 CoA + 3 FAD + 5 H2O + linoleoyl-CoA + 5 NAD+ → 5 acetyl-CoA + 3 FADH2 + 5 H+ + 5 NADH + octanoyl-CoA in the mitochondria. Beta Oxidation of Fatty Acid (EC 4.2.1.74), encoded by ACADM or ACADS.
- (6Z,9Z)-octadecadienoyl-CoA + 5 CoA + 3 FAD + 5 H2O + 5 NAD+ → 5 acetyl-CoA + 3 FADH2 + 5 H+ + 5 NADH + octanoyl-CoA in the mitochondria. Beta Oxidation of Fatty Acid (EC 4.2.1.74), encoded by ACADM or ACADS.
- CoA + eicosanoyl-CoA + FAD + H2O + NAD+ → acetyl-CoA + FADH2 + H+ + NADH + stearoyl-CoA in the mitochondria. Beta Oxidation of Long Chain Fatty Acid (EC 4.2.1.74), encoded by ACADM or ACADS.
- CoA + FAD + H2O + NAD+ + stearoyl-CoA → acetyl-CoA + FADH2 + H+ + NADH + palmitoyl-CoA in the mitochondria. Beta Oxidation of Long Chain Fatty Acid (EC 1.3.99.3), encoded by ACADM or ACADS. PMID 2565344, 3035565.
- 7 CoA + 7 FAD + 7 H2O + 7 NAD+ + palmitoyl-CoA → 8 acetyl-CoA + 7 FADH2 + 7 H+ + 7 NADH in the mitochondria. Beta Oxidation of Long Chain Fatty Acid (EC 1.3.99.3), encoded by ACADM or ACADS. PMID 2565344, 3035565.
- 4 CoA + 4 FAD + 4 H2O + 4 NAD+ + palmitoyl-CoA → 4 acetyl-CoA + 4 FADH2 + 4 H+ + 4 NADH + octanoyl-CoA in the mitochondria. Beta Oxidation of Long Chain Fatty Acid (EC 4.2.1.74), encoded by ACADM or ACADS.
- NADP+ + palmitoyl-CoA → (2E)-hexadecenoyl-CoA + H+ + NADPH in the mitochondria. Trans-Hexadec-2-Enoyl Coenzyme A Reductase (EC 1.3.1.38), encoded by PECR or MECR. PMID 12654921. Closed in the default model.
- palmitoyl-CoA + ubiquinone → (2E)-hexadecenoyl-CoA + ubiquinol in the mitochondria. Palmitoyl Coenzyme A:Oxygen 2-Oxidoreductase (EC 1.3.99.3), encoded by ACADVL or ACOX3 or ACADL or ACADM or ACOX1. PMID 17603022, 1774065, 3597357, 6240978, 7876265. Closed in the default model.
- CoA + FAD + H2O + NAD+ + palmitoyl-CoA → acetyl-CoA + FADH2 + H+ + myristoyl-CoA + NADH in the mitochondria. Fatty Acid Beta Oxidation (C16->C14), Mitochondrial, encoded by ACADVL and HADHA and HADHB. PMID 20195903, 20490924, 17143551.
- 6 CoA + 6 FAD + 6 H2O + myristoyl-CoA + 6 NAD+ → 7 acetyl-CoA + 6 FADH2 + 6 H+ + 6 NADH in the mitochondria. Beta Oxidation of Long Chain Fatty Acid (EC 1.3.99.3), encoded by ACADM or ACADS. PMID 2565344.
- myristoyl-CoA + NADP+ → (2E)-tetradecenoyl-CoA + H+ + NADPH in the mitochondria. Trans-Tetradec-2-Enoyl Coenzyme A Reductase (EC 1.3.1.38), encoded by PECR or MECR. PMID 12654921. Closed in the default model.
- myristoyl-CoA + ubiquinone → (2E)-tetradecenoyl-CoA + ubiquinol in the mitochondria. Acyl-CoA Oxidase (EC 1.3.3.6), encoded by ACOX3 or ACOX1. PMID 17603022, 1774065, 3597357, 6240978, 7876265.
- CoA + FAD + H2O + myristoyl-CoA + NAD+ → acetyl-CoA + FADH2 + H+ + lauroyl-CoA + NADH in the mitochondria. Fatty Acid Beta Oxidation (C14->C12), Mitochondrial, encoded by ACADVL and HADHA and HADHB. PMID 20195903, 20490924, 17143551.
- lauroyl-CoA + NADP+ ⇌ (2E)-dodecenoyl-CoA + H+ + NADPH in the mitochondria. Trans-Dodec-2-Enoyl Coenzyme A Reductase (EC 1.3.1.38), encoded by PECR or MECR. PMID 12654921.
- lauroyl-CoA + ubiquinone → (2E)-dodecenoyl-CoA + ubiquinol in the mitochondria. Acyl-CoA Oxidase (EC 1.3.3.6), encoded by ACOX3 or ACOX1. PMID 17603022, 1774065, 3597357, 6240978, 7876265. Closed in the default model.
- CoA + FAD + H2O + lauroyl-CoA + NAD+ → acetyl-CoA + decanoyl-CoA + FADH2 + H+ + NADH in the mitochondria. Fatty Acid Beta Oxidation (C12->C10), Mitochondrial, encoded by ACADM and ECHS1 and HADH and ACAA2. PMID 20195903, 20490924, 17143551.
- decanoyl-CoA + NADP+ ⇌ (2E)-decenoyl-CoA + H+ + NADPH in the mitochondria. Trans-Dec-2-Enoyl Coenzyme A Reductase (EC 1.3.1.38), encoded by PECR or MECR. PMID 12654921.
- (2E)-decenoyl-CoA + CoA + H2O + NAD+ → acetyl-CoA + H+ + NADH + octanoyl-CoA in the mitochondria. Fatty Acid Beta Oxidation (C10:1->C8), Mitochondrial, encoded by ECHS1 and HADH and ACAA2. PMID 20195903, 20490924, 17143551.
- decanoyl-CoA + ubiquinone → (2E)-decenoyl-CoA + ubiquinol in the mitochondria. Acyl-CoA Oxidase (EC 1.3.3.6), encoded by ACOX3 or ACOX1. PMID 17603022, 1774065, 3597357, 6240978, 7876265. Closed in the default model.
- decanoyl-CoA + FAD + H2O → (S)-hydroxydecanoyl-CoA + FADH2 in the mitochondria. Fatty Acid Beta Oxidation (C10->Ohc10), Mitochondrial, encoded by ACADM and ECHS1. PMID 1730577, 1912723, 7318031.
- (S)-hydroxydecanoyl-CoA [mitochondria] ⇌ (S)-hydroxydecanoyl-CoA [cytosol]. Transport of (S)-3-Hydroxydecanoyl Coenzyme A from Mitochondria into the Cytosol, encoded by DBI. PMID 20511713, 11859412, 16908521, 8001684.
- CoA + decanoyl-CoA + FAD + H2O + NAD+ → acetyl-CoA + FADH2 + H+ + NADH + octanoyl-CoA in the mitochondria. Fatty Acid Beta Oxidation (C10->C8), Mitochondrial, encoded by ACADM and ECHS1 and HADH and ACAA2. PMID 20195903, 20490924, 17143551.
- FAD + H2O + lauroyl-CoA → (S)-3-hydroxydodecanoyl-CoA + FADH2 in the mitochondria. Fatty Acid Beta Oxidation (C12->Ohc12), Mitochondrial, encoded by ACADM and ECHS1. PMID 1730577.
- (S)-3-hydroxydodecanoyl-CoA [mitochondria] ⇌ (S)-3-hydroxydodecanoyl-CoA [cytosol]. Transport of (S)-3-Hydroxydodecanoyl Coenzyme A from Mitochondria into the Cytosol, encoded by DBI. PMID 20511713, 11859412, 16908521, 8001684.
- FAD + H2O + myristoyl-CoA → (S)-3-hydroxytetradecanoyl-CoA + FADH2 in the mitochondria. Fatty Acid Beta Oxidation (C14->C14Oh), Mitochondrial, encoded by ACADVL and HADHA. PMID 11427448.

Subsystem: Fatty acid oxidation